2702.513 (emmamglass/bacterialvaginosis_interactions): Ubiquinone and other terpenoid-quinone biosynthesis
Organism: Gardnerella vaginalis
3 reactions and 2 genes.
The model file names no subsystems; reactions are grouped by the subsystem or pathway that their identifiers have in BiGG, VMH, KEGG or MetaCyc, so a group may be only a fragment of its pathway.
The model names genes by KEGG entries, such as gva:HMPREF0424_0615. These are probably homologs, not this organism's own genes.

reaction | equation | compartment | EC | gene rule | PMID
rxn04673 | 1-4-Dihydroxy-2-naphthoate + Phytyl diphosphate -> Demethylphylloquinone + CO2 + PPi + 2 H+ | cytosol | 2.5.1.- | gva:HMPREF0424_0615 | -
Tyrosine Transaminase | L-Tyrosine + 2-Oxoglutarate <-> L-Glutamate + p-hydroxyphenylpyruvate | cytosol | 2.6.1.1, 2.6.1.5, 2.6.1.57 | gva:HMPREF0424_1220 | -
3-(4-hydroxyphenyl)lactate hydro-lyase (4-coumarate-forming) | (R)-3-(4-Hydroxyphenyl)lactate <-> 4-Coumarate + H2O | cytosol | 4.2.1.- | - | -

Genes: gva:HMPREF0424_0615, gva:HMPREF0424_1220